bin6.mdl (vicru93/Community-scale-metabolic-modelling-in-AD): Terpenoid backbone biosynthesis
Organism: an organism or community that the file does not name
9 reactions and 12 genes.
The model file names no subsystems; reactions are grouped by the subsystem or pathway that their identifiers have in BiGG, VMH, KEGG or MetaCyc, so a group may be only a fragment of its pathway.

- NADP + 2-C-methyl-D-erythritol4-phosphate ⇌ NADPH + H+ + 1-deoxy-D-xylulose5-phosphate in the cytosol. 1-Deoxy-D-xylulose-5-phosphate isomeroreductase (EC 1.1.1.267), encoded by bin6.fa_assembly.RAST.CDS.646 and bin6.fa_assembly.RAST.CDS.646_mRNA.
- CTP + 2-C-methyl-D-erythritol4-phosphate → PPi + 4--cytidine5-diphospho-2-C-methyl-D-erythritol in the cytosol. CTP: 2-C-Methyl-D-erythritol 4-phosphate cytidylyltransferase (EC 2.7.7.60), encoded by bin6.fa_assembly.RAST.CDS.1913 and bin6.fa_assembly.RAST.CDS.1913_mRNA.
- ATP + 4--cytidine5-diphospho-2-C-methyl-D-erythritol → ADP + H+ + 2-phospho-4--cytidine5-diphospho-2-C-methyl-D-erythritol in the cytosol. ATP:4-(Cytidine 5'-diphospho)-2-C-methyl-D-erythritol 2-phosphotransferase (EC 2.7.1.148), encoded by bin6.fa_assembly.RAST.CDS.1843 and bin6.fa_assembly.RAST.CDS.1843_mRNA.
- 2-phospho-4--cytidine5-diphospho-2-C-methyl-D-erythritol ⇌ CMP + 2-C-methyl-D-erythritol2-4-cyclodiphosphate in the cytosol. 2-Phospho-4-(cytidine 5'-diphospho)-2-C-methyl-D-erythritol CMP-lyase (cyclizing) (EC 4.6.1.12), encoded by bin6.fa_assembly.RAST.CDS.1912_mRNA and bin6.fa_assembly.RAST.CDS.1912.
- NADH + H+ + 1-Hydroxy-2-methyl-2-butenyl 4-diphosphate → DMAPP + H2O + NAD in the cytosol. 1-hydroxy-2-methyl-2-(E)-butenyl 4-diphosphate reductase (dmpp) (EC 1.17.1.2), no gene assigned.
- Isopentenyldiphosphate + DMAPP → PPi + H+ + Geranyldiphosphate in the cytosol. Dimethylallyl-diphosphate:isopentenyl-diphosphate (EC 2.5.1.1), no gene assigned.
- Isopentenyldiphosphate + Geranyldiphosphate → PPi + H+ + Farnesyldiphosphate in the cytosol. Geranyl-diphosphate:isopentenyl-diphosphate geranyltrans-transferase (EC 2.5.1.10), encoded by bin6.fa_assembly.RAST.CDS.1356_mRNA and bin6.fa_assembly.RAST.CDS.1356 and bin6.fa_assembly.RAST.CDS.894 and bin6.fa_assembly.RAST.CDS.894_mRNA.
- 3 Isopentenyldiphosphate + Farnesyldiphosphate → 3 PPi + 3 H+ + all-trans-Hexaprenyl diphosphate in the cytosol. (2E,6E)-farnesyl-diphosphate:isopentenyl-diphosphate farnesyltranstransferase (adding 3 isopentenyl units) (EC 2.5.1.83), no gene assigned.
- NADPH + H+ + 1-Hydroxy-2-methyl-2-butenyl 4-diphosphate → H2O + NADP + Isopentenyldiphosphate in the cytosol. isopentenyl-diphosphate:NAD(P)+ oxidoreductase (EC 1.17.1.2), no gene assigned.

Genes: bin6.fa_assembly.RAST.CDS.646, bin6.fa_assembly.RAST.CDS.646_mRNA, bin6.fa_assembly.RAST.CDS.1912_mRNA, bin6.fa_assembly.RAST.CDS.1912, bin6.fa_assembly.RAST.CDS.1843, bin6.fa_assembly.RAST.CDS.1843_mRNA, bin6.fa_assembly.RAST.CDS.1913, bin6.fa_assembly.RAST.CDS.1913_mRNA, bin6.fa_assembly.RAST.CDS.1356_mRNA, bin6.fa_assembly.RAST.CDS.1356, bin6.fa_assembly.RAST.CDS.894, bin6.fa_assembly.RAST.CDS.894_mRNA